EMBL GEMs Corynebacterium tuscaniense DNF00037: Anaplerotic Reactions
Organism: Corynebacterium tuscaniense DNF00037
5 reactions and 6 genes.
The model file names no subsystems; reactions are grouped by the subsystem or pathway that their identifiers have in BiGG, VMH, KEGG or MetaCyc, so a group may be only a fragment of its pathway.

- Isocitrate -> Glyoxylate + Succinate in the cytosol. Isocitrate lyase (EC 4.1.3.1), encoded by WP_034663844.1.
- Acetyl-CoA + Glyoxylate + H2O -> CoA + H+ + L-Malate in the cytosol. Malate synthase (EC 2.3.3.9), encoded by WP_034663842.1.
- H2O + Diphosphate -> H+ + 2 Phosphate in the cytosol. Inorganic diphosphatase (EC 3.6.1.1), encoded by WP_034662149.1 or WP_034665710.1 or WP_034665717.1.
- H2O + Inorganic triphosphate -> H+ + Phosphate + Diphosphate in the cytosol. Inorganic triphosphatase (EC 3.6.1.25), encoded by WP_034665717.1.
- ATP + Oxaloacetate -> ADP + CO2 + Phosphoenolpyruvate in the cytosol. Phosphoenolpyruvate carboxykinase (EC 4.1.1.49), encoded by WP_034662713.1.